One subsystem of Path2Models BMID000000140761, a genome-scale metabolic model of Prochlorococcus marinus (strain MIT 9303): 21 reactions and 15 genes.
The model assigns no subsystems; reactions are grouped by the KEGG pathway of their KEGG reaction, so a group may be only a fragment of its pathway. Arrows are two-way because the pipeline did not curate directions.

1. D-fructose-1,6-bisphosphate D-glyceraldehyde-3-phosphate-lyase (glycerone-phosphate-forming), EC 4.1.2.13
   D-fructofuranose 1,6-bisphosphate(4-) <=> D-glyceraldehyde 3-phosphate + glycerone phosphate  (intracellular)
   Genes: P9303_23391

2. 2-deoxy-D-ribose-5-phosphate acetaldehyde-lyase (D-glyceraldehyde-3-phosphate-forming), EC 4.1.2.4
   D-glyceraldehyde 3-phosphate + acetaldehyde <=> 2-deoxy-D-ribofuranose 5-phosphate(2-)  (intracellular)
   Genes: P9303_21421

3. R02750, EC 2.7.1.15
   H(+) + 2-deoxy-D-ribofuranose 5-phosphate(2-) + ADP <=> ATP + Deoxyribose  (intracellular)
   Genes: P9303_12381

4. Sedoheptulose-7-phosphate:D-glyceraldehyde-3-phosphate glycolaldehyde transferase, EC 2.2.1.1
   sedoheptulose 7-phosphate(2-) + D-glyceraldehyde 3-phosphate <=> D-xylulose 5-phosphate(2-) + D-ribose 5-phosphate  (intracellular)
   Genes: P9303_26081

5. ATP:D-ribose-5-phosphate diphosphotransferase, EC 2.7.6.1
   H(+) + AMP + 5-phosphoribosyl diphosphate <=> ATP + D-ribose 5-phosphate  (intracellular)
   Genes: P9303_09761

6. ATP:D-ribose 5-phosphotransferase, EC 2.7.1.15
   H(+) + ADP + D-ribose 5-phosphate <=> ATP + beta-D-ribose  (intracellular)
   Genes: P9303_12381

7. D-ribose-5-phosphate aldose-ketose-isomerase, EC 5.3.1.20, 5.3.1.6
   D-ribulose 5-phosphate(2-) <=> D-ribose 5-phosphate  (intracellular)
   Genes: P9303_04321

8. D-Ribose 1,5-phosphomutase, EC 5.4.2.2, 5.4.2.7
   alpha-D-ribose 1-phosphate(2-) <=> D-ribose 5-phosphate  (intracellular)
   Genes: P9303_02691

9. D-Ribulose-5-phosphate 3-epimerase, EC 5.1.3.1
   D-xylulose 5-phosphate(2-) <=> D-ribulose 5-phosphate(2-)  (intracellular)
   Genes: P9303_16821

10. 6-phospho-D-gluconate:NADP+ 2-oxidoreductase (decarboxylating), EC 1.1.1.-, 1.1.1.44
   CO(2) + D-ribulose 5-phosphate(2-) + NADPH <=> 6-phosphonatooxy-D-gluconate + NADP(+)  (intracellular)
   Genes: P9303_16871

11. 6-Phospho-D-glucono-1,5-lactone lactonohydrolase, EC 3.1.1.31
   H2O + 6-O-phosphono-D-glucono-1,5-lactone <=> H(+) + 6-phosphonatooxy-D-gluconate  (intracellular)
   Genes: P9303_16881

12. D-glucose-6-phosphate:NADP+ 1-oxidoreductase, EC 1.1.1.49
   H(+) + 6-O-phosphono-D-glucono-1,5-lactone + NADPH <=> NADP(+) + beta-D-glucose 6-phosphate(2-)  (intracellular)
   Genes: P9303_09401

13. alpha-D-Glucose 6-phosphate ketol-isomerase, EC 5.1.3.15, 5.3.1.9
   alpha-D-glucose 6-phosphate(2-) <=> beta-D-glucose 6-phosphate(2-)  (intracellular)
   Genes: P9303_15071

14. D-gluconate:NADP+ 2-oxidoreductase, EC 1.1.1.215
   H(+) + 2-dehydro-D-gluconate + NADPH <=> D-gluconate + NADP(+)  (intracellular)
   Genes: P9303_11271

15. D-Gluconate:(acceptor) 2-oxidoreductase, EC 1.1.99.3
   H(+) + D-gluconate + FAD <=> H(+) + FADH2 + 2-dehydro-D-gluconate  (intracellular)
   Genes: P9303_11271

16. D-Fructose 6-phosphate:D-glyceraldehyde-3-phosphate glycolaldehyde transferase, EC 2.2.1.1
   D-xylulose 5-phosphate(2-) + D-erythrose 4-phosphate(2-) <=> D-glyceraldehyde 3-phosphate + beta-D-fructofuranose 6-phosphate(2-)  (intracellular)
   Genes: P9303_26081

17. sedoheptulose-7-phosphate:D-glyceraldehyde-3-phosphate glyceronetransferase, EC 2.2.1.2
   D-erythrose 4-phosphate(2-) + beta-D-fructofuranose 6-phosphate(2-) <=> sedoheptulose 7-phosphate(2-) + D-glyceraldehyde 3-phosphate  (intracellular)
   Genes: P9303_07571

18. D-Fructose-1,6-bisphosphate 1-phosphohydrolase, EC 3.1.3.11
   H2O + D-fructofuranose 1,6-bisphosphate(4-) <=> beta-D-fructofuranose 6-phosphate(2-) + phosphate  (intracellular)
   Genes: P9303_16831

19. alpha-D-Glucose 6-phosphate ketol-isomerase, EC 5.3.1.9
   beta-D-fructofuranose 6-phosphate(2-) <=> alpha-D-glucose 6-phosphate(2-)  (intracellular)
   Genes: P9303_15071

20. ATP:D-fructose-6-phosphate 1-phosphotransferase, EC 2.7.1.11
   H(+) + D-fructofuranose 1,6-bisphosphate(4-) + ADP <=> ATP + beta-D-fructofuranose 6-phosphate(2-)  (intracellular)
   Genes: P9303_16831

21. ADP:D-fructose-6-phosphate 1-phosphotransferase, EC 2.7.1.146
   H(+) + AMP + D-fructofuranose 1,6-bisphosphate(4-) <=> ADP + beta-D-fructofuranose 6-phosphate(2-)  (intracellular)
   Genes: P9303_16831

Genes: P9303_23391, P9303_16831, P9303_15071, P9303_12381, P9303_21421, P9303_09761, P9303_26081, P9303_04321, P9303_16821, P9303_16871, P9303_16881, P9303_09401, P9303_07571, P9303_02691, P9303_11271

Subsystem: Pentose phosphate pathway